ecoli (jotech/gapseq): CMP-8-amino-3,8-dideoxy-D-manno-octulosonate biosynthesis
Organism: an organism or community that the file does not name
3 reactions and 4 genes.

1. D-arabinose-5-phosphate aldose-ketose-isomerase (rxn01117_c0), EC 5.3.1.13
   D-Arabinose5-phosphate ⇌ D-Ribulose5-phosphate  (cytosol)
   Genes: NP_417188.4 or NP_417664.1

2. phosphoenolpyruvate:D-arabinose-5-phosphate C-(1-carboxyvinyl)transferase (phosphate-hydrolysing, 2-carboxy-2-oxoethyl-forming) (rxn02331_c0), EC 2.5.1.55
   H2O + Phosphoenolpyruvate + D-Arabinose5-phosphate → Phosphate + 3-Deoxy-D-manno-octulosonate8-phosphate  (cytosol)
   Genes: NP_415733.1

3. 3-Deoxy-D-manno-octulosonate-8-phosphate 8-phosphohydrolase (rxn02404_c0), EC 3.1.3.45
   H2O + 3-Deoxy-D-manno-octulosonate8-phosphate → Phosphate + KDO  (cytosol)
   Genes: NP_417665.1

Genes: NP_417188.4, NP_417664.1, NP_415733.1, NP_417665.1